CS_bin_18_pep (JianfengLiu1/Biohydrogen_GEMs_iMeta): genome-scale metabolic model of an organism or community that the file does not name
File CS_bin_18_pep.xml in the GitHub repository JianfengLiu1/Biohydrogen_GEMs_iMeta.

The model has 1121 reactions, 807 metabolites and 399 genes. Metabolites by compartment: cytosol 555, periplasm 126, extracellular space 126.
The model file names no subsystems; reactions are grouped by the subsystem or pathway that their identifiers have in BiGG, VMH, KEGG or MetaCyc, so a group may be only a fragment of its pathway.

Subsystems (reactions, genes):
- Reactions with no subsystem: 134, 6
- Transport, Inner Membrane: 87, 24
- Cofactor and Prosthetic Group Biosynthesis: 81, 56
- Nucleotide Salvage Pathway: 76, 25
- Transport: 75, 40
- Glycerophospholipid metabolism: 71, 9
- Alternate Carbon Metabolism: 47, 38
- Transport, Outer Membrane Porin: 31, 1
- Cell Envelope Biosynthesis: 30, 19
- Amino Acid Metabolism: 28, 5
- Purine and Pyrimidine Biosynthesis: 25, 21
- Nucleotide Metabolism: 23, 3
- Tyrosine, Tryptophan, and Phenylalanine Metabolism: 19, 20
- Oxidative Phosphorylation: 17, 17
- Inorganic Ion Transport and Metabolism: 17, 8
- Threonine and Lysine Metabolism: 16, 15
- Arginine and proline metabolism: 15, 13
- Valine, leucine, and isoleucine metabolism: 15, 8
- Transport, extracellular: 14, 9
- Histidine metabolism: 12, 10
- Methionine Metabolism: 11, 11
- Glycolysis / Gluconeogenesis: 11, 18
- Cysteine Metabolism: 10, 9
- ATP-driven transport: 10, 7
- Fatty Acid Metabolism: 10, 1
- Murein Biosynthesis: 10, 9
- Folate Metabolism: 9, 10
- Pentose phosphate pathway: 9, 6
- Glycine and Serine Metabolism: 9, 10
- Murein Recycling: 7, 1
- Cofactor and Prosthetic Group Metabolism: 7, 7
- Alanine and Aspartate Metabolism: 7, 7
- Glutamate metabolism: 6, 8
- Metabolite Repair: 6, 1
- Pyruvate metabolism: 5, 7
- Citric Acid Cycle: 5, 5
- Lysine metabolism: 5, 2
- Transport, Outer Membrane: 5, 1
- Amino acids and related molecules: 5, 5
- Purine metabolism: 5, 3
- Exchange and demand reactions: 5, 0
- Butanoate metabolism: 4, 2
- Polyprenyl Metabolism: 4, 3
- Secondary transporters: 3, 1
- Amino acid metabolism: Valine, Leucine and Isoleucine biosynthesis: 3, 3
- Heavy Metal Tolerance: 3, 2
- Transport of unknown mechanism: 3, 0
- Fatty acid activation: 3, 1
- Fructose and mannose metabolism: 3, 4
- One carbon pool by folate: 3, 3
- Glyoxylate and dicarboxylate metabolism: 3, 5
- Glyoxylate Metabolism: 3, 6
- Fatty acid synthesis: 3, 5
- Mannan Metabolism: 3, 1
- Carbohydrate Metabolism: 3, 2
- Thiamine metabolism: 3, 1
- Pentose and glucuronate interconversions: 2, 2
- Nucleotides and nucleic acids: 2, 0
- Nucleotides: 2, 2
- Glycerolipid metabolism: 2, 1
- Lipid Metabolism: 2, 2
- Vitamin B12 and protoheme metabolism: 2, 1
- Nicotinate and nicotinamide metabolism: 2, 2
- Riboflavin metabolism: 2, 2
- Galactose metabolism: 2, 2
- Glycine, serine and threonine metabolism: 2, 3
- Carbohydrates and related molecules: 2, 1
- Methylglyoxal Metabolism: 2, 0
- Pyrimidine metabolism: 2, 1
- Starch and sucrose metabolism: 2, 1
- Vitamins and Cofactor Biosynthesis: 2, 3
- Biomass and maintenance functions: 2, 2
- Nitrogen metabolism: 2, 1
- Gluconeogenesis: 2, 1
- Anaplerotic Reactions: 2, 3
- Aminosugar metabolism: 2, 1
- Cell Wall/Membrane/Envelope Metabolism: 2, 2
- Pantothenate and CoA biosynthesis: 1, 1
- Ubiquinone and other terpenoid-quinone biosynthesis: 1, 0
- Urea cycle and metabolism of amino groups: 1, 0
- Membrane Lipid Metabolism: 1, 3
- Energy Production and Conversion: 1, 1
- Alternate Carbon, Butanediol Metabolism: 1, 3
- Phenylalanine, tyrosine and tryptophan biosynthesis: 1, 0
- Cofactor and Prosthetic Group Biosynthesis, Pantothenate and CoA Biosynthesis: 1, 1
- Sulfur metabolism: 1, 1
- Cell Envelope Biosynthesis, Cellulose Metabolism: 1, 0
- Cellulose Metabolism: 1, 1
- Carbon metabolism: 1, 0
- Membrane bioenergetics: 1, 1
- Folate biosynthesis: 1, 1
- Alternate Carbon and Nitrogen source, D Amino acids Metabolism: 1, 0
- Fatty Acid Degradation: 1, 1
- Beta oxidation of unsaturated fatty acids: 1, 0
- Transport, solvent extrusion: 1, 1
- Iron uptake and metabolism: 1, 0
- Nitrite metabolism: 1, 1
- Sulfite metabolism: 1, 0
- Citrate cycle (TCA cycle): 1, 1
- Lipids: 1, 5
- Fatty acid elongation: 1, 4
- Alternate Carbon: 1, 0
- Terpenoid backbone biosynthesis: 1, 1
- Cysteine and methionine metabolism: 1, 0
- Oxidoreduction of electron transfer metabolites: 1, 2
- Other: 1, 0
- Valine, leucine and isoleucine degradation: 1, 3
- Vitamin B6 metabolism: 1, 0
- TCA cycle: 1, 1
- Calvin cycle/Pentose phosphate pathway: 1, 1
- CoA Biosynthesis: 1, 1
- Purine metabolism (De novo): 1, 1
- Translation: 1, 1
- PEP-dependent transporter: 1, 0
- Redox Metabolism: 1, 0
- FUM transport: 1, 0
- Tryptophan metabolism: 1, 1
- Xylan Metabolism: 1, 1
- Channel-type facilitator: 1, 2

Biomass reaction Biomass reaction: 0.000223 10-Formyltetrahydrofolate + 0.513689 L-Alanine + 0.000223 S-Adenosyl-L-methionine + 0.295792 L-Arginine + 0.241055 L-Asparagine + 0.241055 L-Aspartate + 54.1248 ATP + 0.005205 Calcium + 0.005205 Chloride + 0.000576 Coenzyme A + 0.0001 Co2+ + 0.133508 CTP + 0.000709 Copper + 0.09158 L-Cysteine + 0.026166 DATP + 0.027017 DCTP + 0.027017 DGTP + 0.026166 DTTP + 0.000223 Flavin adenine dinucleotide oxidized + 0.006715 Fe2+ + 0.007808 Iron (Fe3+) + 0.26316 L-Glutamine + 0.26316 L-Glutamate + 0.612638 Glycine + 0.215096 GTP + 48.6015 H2O + 0.094738 L-Histidine + 0.290529 L-Isoleucine + 0.195193 Potassium + 0.450531 L-Leucine + 0.343161 L-Lysine + 0.153686 L-Methionine + 0.008675 Magnesium + 0.000223 5,10-Methylenetetrahydrofolate + 0.000691 Manganese + 0.0001 Menaquinol 8 + 0.001831 Nicotinamide adenine dinucleotide + 0.000447 Nicotinamide adenine dinucleotide phosphate + 0.185265 L-Phenylalanine + 0.221055 L-Proline + 0.000223 Pyridoxal 5'-phosphate + 0.000223 Riboflavin C17H20N4O6 + 0.215792 L-Serine + 0.004338 Sulfate + 0.000223 5,6,7,8-Tetrahydrofolate + 0.000223 Thiamine diphosphate + 0.253687 L-Threonine + 0.056843 L-Tryptophan + 0.137896 L-Tyrosine + 0.1 Undecaprenyl-diphospho-N-acetylmuramoyl-(N-acetylglucosamine)-L-ala-D-glu-meso-2,6-diaminopimeloyl-D-ala-D-ala + 0.144104 UTP + 0.423162 L-Valine + 0.000341 Zinc => 53.95 ADP + 53.95 H+ + 53.9457 Phosphate + 0.773903 Diphosphate